A KEGG organism pathway
Organism: Castanea sativa (European chestnut) (Eukaryotes > Plants > Eudicots > Beech family)
Genes are placed on KEGG's reference pathway by orthology. The organism may not use every step.
Only part of this genome's gene assignments is listed here.

Reaction sequence 1 (genes listed for only part of it):
1) alpha-D-Glucose => alpha-D-Glucose 6-phosphate. ATP + alpha-D-Glucose <=> ADP + alpha-D-Glucose 6-phosphate (R01786, EC 2.7.1.1). Catalysed by hexokinase: 142618341.
2) alpha-D-Glucose 6-phosphate <=> D-Fructose 6-phosphate (R13199, EC 5.3.1.9). Catalysed by glucose-6-phosphate isomerase: 142619845.
3) D-Fructose 6-phosphate => D-Fructose 1,6-bisphosphate. ATP + D-Fructose 6-phosphate <=> ADP + D-Fructose 1,6-bisphosphate (R00756, EC 2.7.1.11). Catalysed by 6-phosphofructokinase 1: 142641609.
4) D-Fructose 1,6-bisphosphate <=> Glycerone phosphate + D-Glyceraldehyde 3-phosphate (R01068, EC 4.1.2.13). Catalysed by fructose-bisphosphate aldolase, class I: 142610345.
5) Glycerone phosphate <=> D-Glyceraldehyde 3-phosphate. Reaction R01015.
6) D-Glyceraldehyde 3-phosphate <=> 3-Phospho-D-glyceroyl phosphate. Reaction R01061 or R01063.
7) 3-Phospho-D-glyceroyl phosphate <=> 3-Phospho-D-glycerate. Reaction R01512.
8) 3-Phospho-D-glycerate <=> 2-Phospho-D-glycerate. 2-Phospho-D-glycerate <=> 3-Phospho-D-glycerate (R01518, EC 5.4.2.11, 5.4.2.12). Catalysed by 2,3-bisphosphoglycerate-independent phosphoglycerate mutase: 142610364; 2,3-bisphosphoglycerate-dependent phosphoglycerate mutase: 142626370.
9) 2-Phospho-D-glycerate <=> Phosphoenolpyruvate. 2-Phospho-D-glycerate <=> Phosphoenolpyruvate + H2O (R00658, EC 4.2.1.11). Catalysed by enolase 1/2/3: 142610244.
10) Phosphoenolpyruvate => Pyruvate. Reaction R00200.

Reaction sequence 2 (genes listed for only part of it):
1) Phosphoenolpyruvate => Oxaloacetate. Orthophosphate + Oxaloacetate <=> H2O + Phosphoenolpyruvate + CO2 (R00345, EC 4.1.1.31). Catalysed by phosphoenolpyruvate carboxylase: 142628318.
2) Oxaloacetate <=> L-Aspartate. L-Aspartate + 2-Oxoglutarate <=> Oxaloacetate + L-Glutamate (R00355, EC 2.6.1.1). Catalysed by aspartate aminotransferase, cytoplasmic: 142613551.
3) L-Aspartate <=> Oxaloacetate. Reaction R00355 (142613551), as in step 2 of reaction sequence 2.
4) Oxaloacetate <=> (S)-Malate. (S)-Malate + NAD+ <=> Oxaloacetate + NADH + H+ (R00342, EC 1.1.1.37). Catalysed by malate dehydrogenase: 142625670.
5) (S)-Malate <=> Pyruvate. Reaction R00214.
6) Pyruvate <=> L-Alanine. L-Alanine + 2-Oxoglutarate <=> Pyruvate + L-Glutamate (R00258, EC 2.6.1.2). Catalysed by alanine transaminase: 142636598.
7) L-Alanine <=> Pyruvate. Reaction R00258 (142636598), as in step 6 of reaction sequence 2.
8) Pyruvate => Phosphoenolpyruvate. Reaction R00206.

Reaction sequence 3 (genes listed for only part of it):
1) Acetyl-CoA + Oxaloacetate <=> Citrate. Reaction R00351.
2) Citrate => cis-Aconitate. Reaction R01325.
3) cis-Aconitate => Isocitrate. Reaction R01900.
4) Isocitrate => Glyoxylate. Isocitrate <=> Succinate + Glyoxylate (R00479, EC 4.1.3.1). Catalysed by isocitrate/methylisocitrate lyase: 142641765.
5) Acetyl-CoA + Glyoxylate <=> (S)-Malate. (S)-Malate + CoA <=> Acetyl-CoA + H2O + Glyoxylate (R00472, EC 2.3.3.9). Catalysed by malate synthase: 142632156.
6) (S)-Malate <=> Oxaloacetate. Reaction R00342 (142625670), as in step 4 of reaction sequence 2.

Reaction sequence 4 (genes listed for only part of it):
1) D-Ribulose 1,5-bisphosphate => 2-Phosphoglycolate + 3-Phospho-D-glycerate. D-Ribulose 1,5-bisphosphate + Oxygen <=> 3-Phospho-D-glycerate + 2-Phosphoglycolate (R03140, EC 4.1.1.39). Catalysed by ribulose-bisphosphate carboxylase large chain: rbcL (63648121); ribulose-bisphosphate carboxylase small chain: 142621710.
2) 2-Phosphoglycolate => Glycolate. 2-Phosphoglycolate + H2O <=> Glycolate + Orthophosphate (R01334, EC 3.1.3.18). Catalysed by phosphoglycolate phosphatase: 142607690.
3) Glycolate + Oxygen <=> Glyoxylate + Hydrogen peroxide (R00475, EC 1.1.3.15). Catalysed by (S)-2-hydroxy-acid oxidase: 142637302.
4) Hydrogen peroxide => Oxygen. Reaction R00009.
5) From the product of step 3: Glyoxylate + L-Glutamate => 2-Oxoglutarate + Glycine. Glycine + 2-Oxoglutarate <=> Glyoxylate + L-Glutamate (R00372, EC 2.6.1.44). Catalysed by alanine-glyoxylate transaminase / (R)-3-amino-2-methylpropionate-pyruvate transaminase: 142608097, 142609639, 142624609; alanine-glyoxylate transaminase / serine-glyoxylate transaminase / serine-pyruvate transaminase: 142605529.
* Alternative to step 5: Glyoxylate => Glycine. L-Alanine + Glyoxylate <=> Pyruvate + Glycine (R00369, EC 2.6.1.44). Catalysed by alanine-glyoxylate transaminase / (R)-3-amino-2-methylpropionate-pyruvate transaminase: 142608097, 142609639, 142624609; alanine-glyoxylate transaminase / serine-glyoxylate transaminase / serine-pyruvate transaminase: 142605529.
6) Glycine => L-Serine. Reaction R00945.
7) L-Serine + Glyoxylate <=> Hydroxypyruvate + Glycine (R00588, EC 2.6.1.45). Catalysed by alanine-glyoxylate transaminase / serine-glyoxylate transaminase / serine-pyruvate transaminase: 142605529.
8) Hydroxypyruvate => D-Glycerate. D-Glycerate + NAD+ <=> Hydroxypyruvate + NADH + H+ (R01388, EC 1.1.1.29, 1.1.1.81). Catalysed by glycerate dehydrogenase: 142643532; glyoxylate/hydroxypyruvate reductase: 142613900. Alternatively: D-Glycerate + NADP+ <=> Hydroxypyruvate + NADPH + H+ (R01392, EC 1.1.1.79, 1.1.1.81). Catalysed by glyoxylate/hydroxypyruvate reductase: 142613900.
9) D-Glycerate => 3-Phospho-D-glycerate. ATP + D-Glycerate <=> ADP + 3-Phospho-D-glycerate (R01514, EC 2.7.1.31). Catalysed by D-glycerate 3-kinase: 142637049.
10) From the product of step 7: Glycine => Ammonia. Glycine + Tetrahydrofolate + NAD+ <=> 5,10-Methylenetetrahydrofolate + Ammonia + CO2 + NADH + H+ (R01221, EC 1.4.1.27). Catalysed by dihydrolipoyl dehydrogenase: 142624347; glycine cleavage system H protein: 142643992.

Reaction sequence 5 (genes listed for only part of it):
1) CO2 + D-Ribulose 1,5-bisphosphate => 3-Phospho-D-glycerate. D-Ribulose 1,5-bisphosphate + CO2 + H2O <=> 2 3-Phospho-D-glycerate (R00024, EC 4.1.1.39). Catalysed by ribulose-bisphosphate carboxylase large chain: rbcL; ribulose-bisphosphate carboxylase small chain: 142621710.
2) 3-Phospho-D-glycerate <=> 3-Phospho-D-glyceroyl phosphate. Reaction R01512.
3) 3-Phospho-D-glyceroyl phosphate <=> D-Glyceraldehyde 3-phosphate. Reaction R01061 or R01063.
4) D-Glyceraldehyde 3-phosphate <=> Glycerone phosphate. Reaction R01015.
5) D-Glyceraldehyde 3-phosphate + Glycerone phosphate <=> D-Fructose 1,6-bisphosphate. Reaction R01068 (142610345), as in step 4 of reaction sequence 1.
6) D-Fructose 1,6-bisphosphate => D-Fructose 6-phosphate. D-Fructose 1,6-bisphosphate + H2O <=> D-Fructose 6-phosphate + Orthophosphate (R00762, EC 3.1.3.11). Catalysed by fructose-1,6-bisphosphatase I: 142610671, 142643836.
7) D-Fructose 6-phosphate + D-Glyceraldehyde 3-phosphate <=> D-Erythrose 4-phosphate + D-Xylulose 5-phosphate. Reaction R01067.
8) D-Erythrose 4-phosphate + Glycerone phosphate => Sedoheptulose 1,7-bisphosphate. Sedoheptulose 1,7-bisphosphate <=> Glycerone phosphate + D-Erythrose 4-phosphate (R01829, EC 4.1.2.13). Catalysed by fructose-bisphosphate aldolase, class I: 142610345.
9) From the product of step 7: D-Erythrose 4-phosphate + D-Fructose 6-phosphate <=> Sedoheptulose 7-phosphate + D-Glyceraldehyde 3-phosphate. Reaction R08575.
10) From the product of step 8: Sedoheptulose 1,7-bisphosphate => Sedoheptulose 7-phosphate. Sedoheptulose 1,7-bisphosphate + H2O <=> Sedoheptulose 7-phosphate + Orthophosphate (R01845, EC 3.1.3.37). Catalysed by sedoheptulose-bisphosphatase: 142640450.
11) Sedoheptulose 7-phosphate + D-Glyceraldehyde 3-phosphate <=> D-Ribose 5-phosphate + D-Xylulose 5-phosphate. Reaction R01641.
12) D-Ribose 5-phosphate <=> D-Ribulose 5-phosphate (R01056, EC 5.3.1.6). Catalysed by ribose 5-phosphate isomerase A: 142607790, 142610977.
13) From the product of step 11: D-Xylulose 5-phosphate <=> D-Ribulose 5-phosphate. Reaction R01529.
14) D-Ribulose 5-phosphate => D-Ribulose 1,5-bisphosphate. ATP + D-Ribulose 5-phosphate <=> ADP + D-Ribulose 1,5-bisphosphate (R01523, EC 2.7.1.19). Catalysed by phosphoribulokinase: 142612797.

Reaction sequence 6 (genes listed for only part of it):
1) 2-Oxoglutarate + Enzyme N6-(lipoyl)lysine => [Dihydrolipoyllysine-residue succinyltransferase] S-succinyldihydrolipoyllysine. Reaction R00621 then R03316 or R01700.
2) [Dihydrolipoyllysine-residue succinyltransferase] S-succinyldihydrolipoyllysine => Succinyl-CoA + Enzyme N6-(dihydrolipoyl)lysine. Reaction R02570.
3) Enzyme N6-(dihydrolipoyl)lysine => Enzyme N6-(lipoyl)lysine. Enzyme N6-(dihydrolipoyl)lysine + NAD+ <=> Enzyme N6-(lipoyl)lysine + NADH + H+ (R07618, EC 1.8.1.4). Catalysed by dihydrolipoyl dehydrogenase: 142624347.
4) Succinyl-CoA <=> Succinate. GTP + Succinate + CoA <=> GDP + Orthophosphate + Succinyl-CoA (R00432, EC 6.2.1.4). Catalysed by succinyl-CoA synthetase alpha subunit: 142631028; succinyl-CoA synthetase beta subunit: 142619245. Alternatively: ITP + Succinate + CoA <=> IDP + Orthophosphate + Succinyl-CoA (R00727, EC 6.2.1.4). Catalysed by succinyl-CoA synthetase alpha subunit: 142631028; succinyl-CoA synthetase beta subunit: 142619245.
5) Succinate <=> Fumarate. Quinone + Succinate <=> Hydroquinone + Fumarate (R02164, EC 1.3.5.1). Catalysed by succinate dehydrogenase (ubiquinone) flavoprotein subunit: 142624009; succinate dehydrogenase (ubiquinone) iron-sulfur subunit: 142610914.
6) Fumarate <=> (S)-Malate. (S)-Malate <=> Fumarate + H2O (R01082, EC 4.2.1.2). Catalysed by fumarate hydratase, class II: 142613743.
7) (S)-Malate <=> Oxaloacetate. Reaction R00342 (142625670), as in step 4 of reaction sequence 2.

Reaction sequence 7 (genes listed for only part of it):
1) Propanoyl-CoA => Propenoyl-CoA. Reaction R04432 or R12356.
2) Propenoyl-CoA => 3-Hydroxypropionyl-CoA. Reaction R03045.
3) 3-Hydroxypropionyl-CoA => 3-Hydroxypropanoate. 3-Hydroxypropanoate + CoA <=> 3-Hydroxypropionyl-CoA + H2O (R03158, EC 3.1.2.4). Catalysed by 3-hydroxyisobutyryl-CoA hydrolase: 142640861.
4) 3-Hydroxypropanoate => 3-Oxopropanoate. 3-Hydroxypropanoate + NAD+ <=> 3-Oxopropanoate + NADH + H+ (R01608, EC 1.1.1.59). Catalysed by 3-hydroxyisobutyrate/3-hydroxypropionate dehydrogenase: 142636551.
5) 3-Oxopropanoate => Acetyl-CoA. 3-Oxopropanoate + CoA + NAD+ <=> Acetyl-CoA + CO2 + NADH + H+ (R00705, EC 1.2.1.18, 1.2.1.27). Catalysed by malonate-semialdehyde dehydrogenase (acetylating) / methylmalonate-semialdehyde dehydrogenase: 142643309. Alternatively: 3-Oxopropanoate + CoA + NADP+ <=> Acetyl-CoA + CO2 + NADPH + H+ (R00706, EC 1.2.1.18). Catalysed by malonate-semialdehyde dehydrogenase (acetylating) / methylmalonate-semialdehyde dehydrogenase: 142643309.

Further reactions:
* Acetyl-CoA => Malonyl-CoA. ATP + Acetyl-CoA + HCO3- <=> ADP + Orthophosphate + Malonyl-CoA (R00742, EC 6.4.1.2). Catalysed by acetyl-CoA carboxylase carboxyl transferase subunit beta: accD (63648122).
* beta-D-Glucose 6-phosphate => D-Glucono-1,5-lactone 6-phosphate. beta-D-Glucose 6-phosphate + NADP+ <=> D-Glucono-1,5-lactone 6-phosphate + NADPH + H+ (R02736, EC 1.1.1.363, 1.1.1.49). Catalysed by glucose-6-phosphate 1-dehydrogenase: 142618078, 142628243.
* beta-D-Glucose 6-phosphate => D-Glucono-1,5-lactone 6-phosphate. beta-D-Glucose 6-phosphate + NAD+ <=> D-Glucono-1,5-lactone 6-phosphate + NADH + H+ (R10907, EC 1.1.1.363). Catalysed by glucose-6-phosphate 1-dehydrogenase: 142618078, 142628243.
* Acetate => Acetyl-CoA. ATP + Acetate + CoA <=> AMP + Diphosphate + Acetyl-CoA (R00235, EC 6.2.1.1). Catalysed by acetyl-CoA synthetase: 142643871; acetate/butyrate---CoA ligase: 142623161.
* Formate + Tetrahydrofolate => 10-Formyltetrahydrofolate. Tetrahydrofolate + Formate + ATP <=> ADP + Orthophosphate + 10-Formyltetrahydrofolate (R00943, EC 6.3.4.3). Catalysed by formate--tetrahydrofolate ligase: 142607386.
* 5,10-Methylenetetrahydrofolate => 5-Methyltetrahydrofolate. 5-Methyltetrahydrofolate + NAD+ <=> 5,10-Methylenetetrahydrofolate + NADH + H+ (R07168, EC 1.5.1.54). Catalysed by methylenetetrahydrofolate reductase (NADH): 142633175.
* Oxaloacetate => Phosphoenolpyruvate. ATP + Oxaloacetate <=> ADP + Phosphoenolpyruvate + CO2 (R00341, EC 4.1.1.49). Catalysed by phosphoenolpyruvate carboxykinase (ATP): 142613257, 142624396.
* Oxaloacetate <=> (S)-Malate. (S)-Malate + NADP+ <=> Oxaloacetate + NADPH + H+ (R00343, EC 1.1.1.82). Catalysed by malate dehydrogenase (NADP+): 142640521.
* Dihydrolipoylprotein => Lipoylprotein. Dihydrolipoylprotein + NAD+ <=> Lipoylprotein + NADH + H+ (R03815, EC 1.8.1.4). Catalysed by dihydrolipoyl dehydrogenase: 142624347.
* O-Phospho-L-serine => L-Serine. O-Phospho-L-serine + H2O <=> L-Serine + Orthophosphate (R00582, EC 3.1.3.3). Catalysed by phosphoserine phosphatase: 142630437.
* O-Acetyl-L-serine + Hydrogen sulfide => L-Cysteine. O-Acetyl-L-serine + Hydrogen sulfide <=> L-Cysteine + Acetate (R00897, EC 2.5.1.47). Catalysed by cysteine synthase: 142631483; L-3-cyanoalanine synthase/ cysteine synthase: 142615823.
* D-Ribose 5-phosphate <=> 5-Phospho-alpha-D-ribose 1-diphosphate. ATP + D-Ribose 5-phosphate <=> AMP + 5-Phospho-alpha-D-ribose 1-diphosphate (R01049, EC 2.7.6.1). Catalysed by ribose-phosphate pyrophosphokinase: 142617757.
* Pyruvate => Acetyl-CoA. Pyruvate + CoA + NAD+ <=> Acetyl-CoA + CO2 + NADH + H+ (R00209, EC 1.2.1.104). Catalysed by pyruvate dehydrogenase E1 component subunit alpha: 142640483; dihydrolipoyl dehydrogenase: 142624347; pyruvate dehydrogenase E2 component (dihydrolipoyllysine-residue acetyltransferase): 142617245.
* D-Glyceraldehyde 3-phosphate => 3-Phospho-D-glycerate. D-Glyceraldehyde 3-phosphate + NADP+ + H2O <=> 3-Phospho-D-glycerate + NADPH + H+ (R01058, EC 1.2.1.9). Catalysed by glyceraldehyde-3-phosphate dehydrogenase (NADP+): 142615124.
* 2-Oxoglutarate => Succinyl-CoA. 2-Oxoglutarate + CoA + NAD+ <=> Succinyl-CoA + CO2 + NADH + H+ (R08549, EC 1.2.1.105). Catalysed by dihydrolipoyl dehydrogenase: 142624347.
* alpha-D-Glucose 6-phosphate <=> beta-D-Fructose 6-phosphate (R02740, EC 5.3.1.9). Catalysed by glucose-6-phosphate isomerase: 142619845.
* D-Gluconic acid => 6-Phospho-D-gluconate. ATP + D-Gluconic acid <=> ADP + 6-Phospho-D-gluconate (R01737, EC 2.7.1.12). Catalysed by gluconokinase: 142618404.
* Formaldehyde => Formate. S-Formylglutathione + H2O <=> Formate + Glutathione (R00527, EC 3.1.2.12). Catalysed by S-formylglutathione hydrolase: 142611299.
* Formamide => Formate + Ammonia. Formamide + H2O <=> Formate + Ammonia (R00524, EC 3.5.1.49). Catalysed by formamidase: 142626283.

The pathway described above: Carbon metabolism - Castanea sativa (European chestnut)
KEGG pathway csaa01200
Class: Pathway map

Carbon metabolism is the most basic aspect of life. This map presents an overall view of central carbon metabolism, where the number of carbons is shown for each compound denoted by a circle, excluding a cofactor (CoA, CoM, THF, or THMPT) that is replaced by an asterisk. The map contains carbon utilization pathways of glycolysis (map00010), pentose phosphate pathway (map00030), and citrate cycle (map00020), and six known carbon fixation pathways (map00710 and map00720) as well as some pathways of methane metabolism (map00680). The six carbon fixation pathways are: (1) reductive pentose phosphate cycle (Calvin cycle) in plants and cyanobacteria that perform oxygenic photosynthesis, (2) reductive citrate cycle in photosynthetic green sulfur bacteria and some chemolithoautotrophs, (3) 3-hydroxypropionate bi-cycle in photosynthetic green nonsulfur bacteria, two variants of 4-hydroxybutyrate pathways in Crenarchaeota called (4) hydroxypropionate-hydroxybutyrate cycle and (5) dicarboxylate-hydroxybutyrate cycle, and (6) reductive acetyl-CoA pathway in methanogenic bacteria.

Modules complete in this genome:
* Cysteine biosynthesis, serine => cysteine (M00021)
* Glyoxylate cycle (M00012)
* Glycolysis, core module involving three-carbon compounds (M00002)
* PRPP biosynthesis, ribose-5P => PRPP (M00005)
* Glycolysis (Embden-Meyerhof pathway), glucose => pyruvate (M00001)
* Pentose phosphate pathway, non-oxidative phase, fructose-6P => ribose-5P (M00007)
* C4-dicarboxylic acid cycle, NAD - malic enzyme type (M00171)
* C4-dicarboxylic acid cycle, NADP - malic enzyme type (M00172)
* CAM (Crassulacean acid metabolism), dark (M00168)
